One subsystem of 2702.153 (emmamglass/bacterialvaginosis_interactions), a genome-scale metabolic model of Gardnerella vaginalis: 4 reactions and 5 genes.
The model file names no subsystems; reactions are grouped by the subsystem or pathway that their identifiers have in BiGG, VMH, KEGG or MetaCyc, so a group may be only a fragment of its pathway.
Gene identifiers with a prefix, such as gva:HMPREF0424_1177, appear to be sequence matches in KEGG and can belong to other species.

- dTDPglucose => dTDP-4-oxo-6-deoxy-D-glucose + H2O in the cytosol. Dtdp-Glucose 4,6-Dehydratase (EC 4.2.1.46), encoded by gva:HMPREF0424_1177.
- ATP + D-Glucose <=> ADP + H+ + D-glucose-6-phosphate in the cytosol. Hexokinase (EC 2.7.1.1, 2.7.1.2), encoded by bks:BBKW_1887 or pmo:Pmob_0855.
- 6-O-phosphonato-alpha-D-glucopyranose => Inositol 3-phosphate in the cytosol. 1D-myo-inositol-3-phosphate lyase (isomerizing) (EC 5.5.1.4), encoded by gva:HMPREF0424_1276.
- Inositol 3-phosphate + H2O => Phosphate + L-Inositol in the cytosol. Myo-Inositol-1(Or 4)-Monophosphatase (EC 3.1.3.25), encoded by gvg:HMPREF0421_20796.

Subsystem: Streptomycin biosynthesis